Nitrogen metabolism in Listeria monocytogenes SLCC7179
Subsystem of Path2Models BMID000000142397, a genome-scale metabolic model of Listeria monocytogenes SLCC7179. It holds 10 reactions and 9 genes.
The model assigns no subsystems; reactions are grouped by the KEGG pathway of their KEGG reaction, so a group may be only a fragment of its pathway. Arrows are two-way because the pipeline did not curate directions.

1. L-Glutamate:ammonia ligase (ADP-forming) (MNXR32767_i), EC 6.3.1.2
   H(+) + L-glutamine zwitterion + ADP + phosphate ⇌ NH4(+) + ATP + L-glutamate  (intracellular)
   Genes: LMOSLCC7179_1269

2. L-Glutamate:NADP+ oxidoreductase (transaminating) (MNXR31609_i), EC 1.4.1.13
   H(+) + 2-oxoglutarate + L-glutamine zwitterion + NADPH ⇌ NADP(+) + 2 L-glutamate  (intracellular)
   Genes: LMOSLCC7179_1705 or LMOSLCC7179_1706 or LMOSLCC7179_0536 or LMOSLCC7179_1869 or LMOSLCC7179_1636

3. L-glutamate:NAD+ oxidoreductase (transaminating) (MNXR31608_i), EC 1.4.1.14
   H(+) + NADH(2-) + 2-oxoglutarate + L-glutamine zwitterion ⇌ NAD(+) + 2 L-glutamate  (intracellular)
   Genes: LMOSLCC7179_1705 or LMOSLCC7179_1706 or LMOSLCC7179_0536 or LMOSLCC7179_1869 or LMOSLCC7179_1636

4. L-Glutamate:NADP+ oxidoreductase (deaminating) (MNXR33333_i), EC 1.4.1.13, 1.4.1.2, 1.4.1.3, 1.4.1.4
   H2O + NADP(+) + L-glutamate ⇌ H(+) + NH4(+) + 2-oxoglutarate + NADPH  (intracellular)
   Genes: LMOSLCC7179_0536 or LMOSLCC7179_1705 or LMOSLCC7179_1706 or LMOSLCC7179_1869

5. L-glutamate:NAD+ oxidoreductase (deaminating) (MNXR32818_i), EC 1.4.1.2, 1.4.1.3, 1.4.1.4
   H2O + NAD(+) + L-glutamate ⇌ H(+) + NADH(2-) + NH4(+) + 2-oxoglutarate  (intracellular)
   Genes: LMOSLCC7179_0536 or LMOSLCC7179_1705 or LMOSLCC7179_1706 or LMOSLCC7179_1869

6. Reduced flavodoxin:dinitrogen oxidoreductase (ATP-hydrolysing) (MNXR59798_i), EC 1.19.6.1
   H2O + ATP + 6 a reduced flavodoxin + dinitrogen ⇌ 2 NH4(+) + 6 an oxidized flavodoxin + ADP + phosphate  (intracellular)
   Genes: LMOSLCC7179_1684

7. Carbon-dioxide:ammonia ligase (ADP-forming,carbamate-phosphorylating) (MNXR6370_i), EC 6.3.4.16
   3 H(+) + carbamoyl phosphate(2-) + 2 ADP + phosphate ⇌ CO(2) + NH4(+) + H2O + 2 ATP  (intracellular)
   Genes: LMOSLCC7179_0045

8. carbonate hydro-lyase (carbon-dioxide-forming) (MNXR2856_i), EC 1.6.5.4, 4.2.1.1
   H(+) + bicarbonate ⇌ CO(2) + H2O  (intracellular)
   Genes: LMOSLCC7179_0788

9. reduced ferredoxin:dinitrogen oxidoreductase (ATP-hydrolysing) (MNXR56267_i), EC 1.18.6.1
   8 H(+) + 8 reduced ferredoxin + 16 H2O + 16 ATP + dinitrogen ⇌ 2 NH4(+) + 8 oxidized ferredoxin + 16 ADP + 16 phosphate + H2  (intracellular)
   Genes: LMOSLCC7179_1684

10. ATP:carbamate phosphotransferase (MNXR5992_i), EC 2.7.2.2, 6.3.4.16
   ATP + carbamate ⇌ carbamoyl phosphate(2-) + ADP  (intracellular)
   Genes: LMOSLCC7179_0045

Genes: LMOSLCC7179_1705, LMOSLCC7179_1706, LMOSLCC7179_0536, LMOSLCC7179_1869, LMOSLCC7179_1636, LMOSLCC7179_1269, LMOSLCC7179_0788, LMOSLCC7179_0045, LMOSLCC7179_1684